Cardiolipin Biosynthesis CL(10:0/15:0/i-17:0/i-18:0) (SMP0178065, PW179757)

Organism: Homo sapiens
Category: Metabolite Pathway / Metabolic

Description:
Cardiolipin (CL) is an important component of the inner mitochondrial membrane where it constitutes about 20% of the total lipid composition. It is essential for the optimal function of numerous enzymes that are involved in mitochondrial energy metabolism (Wikipedia). Cardiolipin biosynthesis occurs mainly in the mitochondria, but there also exists an alternative synthesis route for CDP-diacylglycerol that takes place in the endoplasmic reticulum. This second route may supplement this pathway. All membrane-localized enzymes are coloured dark green in the image. First, dihydroxyacetone phosphate (or glycerone phosphate) from glycolysis is used by the cytosolic enzyme glycerol-3-phosphate dehydrogenase [NAD(+)] to synthesize sn-glycerol 3-phosphate. Second, the mitochondrial outer membrane enzyme glycerol-3-phosphate acyltransferase esterifies an acyl-group to the sn-1 position of sn-glycerol 3-phosphate to form 1-acyl-sn-glycerol 3-phosphate (lysophosphatidic acid or LPA). Third, the enzyme 1-acyl-sn-glycerol-3-phosphate acyltransferase converts LPA into phosphatidic acid (PA or 1,2-diacyl-sn-glycerol 3-phosphate) by esterifying an acyl-group to the sn-2 position of the glycerol backbone. PA is then transferred to the inner mitochondrial membrane to continue cardiolipin synthesis. Fourth, magnesium-dependent phosphatidate cytidylyltransferase catalyzes the conversion of PA into CDP-diacylglycerol. Fifth, CDP-diacylglycerol--glycerol-3-phosphate 3-phosphatidyltransferase synthesizes phosphatidylglycerophosphate (PGP). Sixth, phosphatidylglycerophosphatase and protein-tyrosine phosphatase dephosphorylates PGP to form phosphatidylglycerol (PG). Last, cardiolipin synthase catalyzes the synthesis of cardiolipin by transferring a phosphatidyl group from a second CDP-diacylglycerol to PG. It requires a divalent metal cation cofactor.

Proteins:
Glycerol-3-phosphate dehydrogenase [NAD(+)], cytoplasmic (GPD1, P21695); 1-Acyl-sn-glycerol-3-phosphate acyltransferase epsilon (AGPAT5, Q9NUQ2); Phosphatidate cytidylyltransferase 2 (CDS2, O95674); CDP-diacylglycerol--glycerol-3-phosphate 3-phosphatidyltransferase, mitochondrial (PGS1, Q32NB8); Phosphatidylglycerophosphatase and protein-tyrosine phosphatase 1 (PTPMT1, Q8WUK0); Cardiolipin synthase (CRLS1, Q9UJA2); Glycerol-3-phosphate acyltransferase

Genes in the diagram:
GPAM

Metabolites:
CDP-DG(10:0/15:0); CDP-DG(i-17:0/i-18:0); Coenzyme A; Cytidine monophosphate; Cytidine triphosphate; Decanoyl-CoA; Dihydroxyacetone phosphate; Glycerol 3-phosphate; Hydrogen Ion; LysoPA(10:0/0:0); NAD; NADH; PA(10:0/15:0); Pentadecanoyl-CoA; PG(16:0/16:0); PGP(10:0/15:0); Phosphate; Pyrophosphate; Water

Reactions among these elements:
1. Dihydroxyacetone phosphate + NADH => Glycerol 3-phosphate + NAD; enzyme: Glycerol-3-phosphate dehydrogenase [NAD(+)], cytoplasmic (GPD1)
2. Decanoyl-CoA + Glycerol 3-phosphate => Coenzyme A + LysoPA(10:0/0:0); enzyme: Glycerol-3-phosphate acyltransferase (GPAM), glycerol-3-phosphate acyltransferase
3. LysoPA(10:0/0:0) + Pentadecanoyl-CoA => Coenzyme A + PA(10:0/15:0); enzyme: 1-Acyl-sn-glycerol-3-phosphate acyltransferase epsilon

References:
PMID 16678169, PMID 21173190, PMID 22409430, PMID 18238778, PMID 16460752, PMID 24549054, PMID 7772607, PMID 14702039, PMID 17974005